Nicotinate and nicotinamide metabolism - Corallococcus macrosporus DSM 14697
KEGG pathway mmas00760
Organism: Corallococcus macrosporus DSM 14697 (Prokaryotes > Bacteria > Myxococcota > Corallococcus)
Derived from the reference map by orthology, which does not show that the pathway is active here.
Class: Metabolism > Metabolism of cofactors and vitamins

NAD biosynthesis, aspartate => quinolinate => NAD (module M00115, complete in this genome):
Step 1: L-Aspartate => Iminoaspartate. L-Aspartate + Oxygen <=> Iminoaspartate + Hydrogen peroxide (R00481, EC 1.4.3.16). Catalysed by L-aspartate oxidase: MYMAC_004519.
Step 2: Iminoaspartate => Quinolinate. Quinolinate + 2 H2O + Orthophosphate <=> Iminoaspartate + Glycerone phosphate (R04292, EC 2.5.1.72). Catalysed by quinolinate synthase: MYMAC_002563.
Step 3: Quinolinate => Nicotinate D-ribonucleotide. Nicotinate D-ribonucleotide + Diphosphate + CO2 <=> Quinolinate + 5-Phospho-alpha-D-ribose 1-diphosphate (R03348, EC 2.4.2.19). Catalysed by nicotinate-nucleotide pyrophosphorylase (carboxylating): MYMAC_004375.
Step 4: Nicotinate D-ribonucleotide <=> Deamino-NAD+. ATP + Nicotinate D-ribonucleotide <=> Diphosphate + Deamino-NAD+ (R03005, EC 2.7.7.18). Catalysed by nicotinate-nucleotide adenylyltransferase: MYMAC_004096.
Step 5: Deamino-NAD+ => NAD+. ATP + Deamino-NAD+ + L-Glutamine + H2O <=> AMP + Diphosphate + NAD+ + L-Glutamate (R00257, EC 6.3.5.1). Catalysed by NAD+ synthase (glutamine-hydrolysing): MYMAC_006548.

Further reactions:
  Nicotinate => 6-Hydroxynicotinate. Nicotinate + H2O + 2 Ferricytochrome <=> 6-Hydroxynicotinate + 2 Ferrocytochrome + 2 H+ (R09473, EC 1.17.2.1). Catalysed by nicotinate dehydrogenase subunit A: MYMAC_005836; nicotinate dehydrogenase subunit B: MYMAC_005837.
  Succinate semialdehyde => Succinate. Succinate semialdehyde + NAD+ + H2O <=> Succinate + NADH + H+ (R00713, EC 1.2.1.16). Catalysed by succinate-semialdehyde dehydrogenase / glutarate-semialdehyde dehydrogenase: MYMAC_000618.
  Succinate semialdehyde => Succinate. Succinate semialdehyde + NADP+ + H2O <=> Succinate + NADPH + H+ (R00714, EC 1.2.1.16, 1.2.1.79). Catalysed by succinate-semialdehyde dehydrogenase / glutarate-semialdehyde dehydrogenase: MYMAC_000618.
  Nicotinate D-ribonucleotide <=> Nicotinate. Nicotinate D-ribonucleotide + Diphosphate + ADP + Orthophosphate <=> Nicotinate + 5-Phospho-alpha-D-ribose 1-diphosphate + ATP + H2O + H+ (R01724, EC 6.3.4.21). Catalysed by nicotinate phosphoribosyltransferase: MYMAC_006864, MYMAC_005372.
  Nicotinate D-ribonucleotide => Nicotinate D-ribonucleoside. Nicotinate D-ribonucleotide + H2O <=> Nicotinate D-ribonucleoside + Orthophosphate (R03346, EC 3.1.3.5). Catalysed by 5'-nucleotidase: MYMAC_005221; 5'/3'-nucleotidase: MYMAC_004367; 5'-nucleotidase / UDP-sugar diphosphatase: MYMAC_002431, MYMAC_004285, MYMAC_002622.
  Nicotinate D-ribonucleoside <=> Nicotinate. Nicotinate D-ribonucleoside + Orthophosphate <=> Nicotinate + alpha-D-Ribose 1-phosphate + H+ (R02295, EC 2.4.2.1). Catalysed by purine-nucleoside phosphorylase: MYMAC_002273.
  Deamino-NAD+ => Nicotinate D-ribonucleotide. Deamino-NAD+ + H2O <=> AMP + Nicotinate D-ribonucleotide (R03004, EC 3.6.1.22, 3.6.1.9). Catalysed by NAD+ diphosphatase: MYMAC_000521; nucleoside triphosphate diphosphatase: MYMAC_004639.
  NAD+ => Nicotinamide D-ribonucleotide. NAD+ + H2O <=> AMP + Nicotinamide D-ribonucleotide (R00103, EC 3.6.1.22, 3.6.1.9). Catalysed by NAD+ diphosphatase: MYMAC_000521; nucleoside triphosphate diphosphatase: MYMAC_004639.
  Nicotinamide D-ribonucleotide <=> NAD+. ATP + Nicotinamide D-ribonucleotide <=> Diphosphate + NAD+ (R00137, EC 2.7.7.18). Catalysed by nicotinate-nucleotide adenylyltransferase: MYMAC_004096.
  NAD+ => NADP+. ATP + NAD+ <=> ADP + NADP+ (R00104, EC 2.7.1.23). Catalysed by NAD+ kinase: MYMAC_005223.
  NAD+ <=> NADP+. NADPH + NAD+ <=> NADP+ + NADH (R00112, EC 1.6.1.1). Catalysed by NAD(P) transhydrogenase: MYMAC_002375.
  NAD+ => Nicotinamide. NAD+ + Histone N6-acetyl-L-lysine + H2O <=> Nicotinamide + Histone-L-lysine + O-Acetyl-ADP-ribose + H+ (R10633, EC 2.3.1.286). Catalysed by NAD-dependent protein deacetylase/lipoamidase sirtuin 4: MYMAC_002296; NAD-dependent protein deacetylase/lipoamidase: MYMAC_003294.
  NAD+ => Nicotinamide. NAD+ + Protein N6-acetyl-L-lysine + H2O <=> Nicotinamide + Protein lysine + O-Acetyl-ADP-ribose + H+ (R10634, EC 2.3.1.286). Catalysed by NAD-dependent protein deacetylase/lipoamidase sirtuin 4: MYMAC_002296; NAD-dependent protein deacetylase/lipoamidase: MYMAC_003294.
  Nicotinamide D-ribonucleotide => Nicotinate D-ribonucleotide. Nicotinamide D-ribonucleotide + H2O <=> Nicotinate D-ribonucleotide + Ammonia (R02322, EC 3.5.1.42). Catalysed by nicotinamide-nucleotide amidase: MYMAC_006837.
  Nicotinamide D-ribonucleotide => Nicotinamide-beta-riboside. Nicotinamide D-ribonucleotide + H2O <=> Nicotinamide-beta-riboside + Orthophosphate (R02323, EC 3.1.3.5). Catalysed by 5'-nucleotidase: MYMAC_005221; 5'/3'-nucleotidase: MYMAC_004367; 5'-nucleotidase / UDP-sugar diphosphatase: MYMAC_002431, MYMAC_004285, MYMAC_002622.
  Nicotinamide-beta-riboside <=> Nicotinamide. Nicotinamide-beta-riboside + Orthophosphate <=> Nicotinamide + alpha-D-Ribose 1-phosphate (R02294, EC 2.4.2.1). Catalysed by purine-nucleoside phosphorylase: MYMAC_002273.

Modules complete in this genome:
  NAD biosynthesis, aspartate => quinolinate => NAD (M00115)
